Path2Models BMID000000142140: Streptomycin biosynthesis
Organism: Dactylococcopsis salina PCC 8305
7 reactions and 9 genes.
The model assigns no subsystems; reactions are grouped by the KEGG pathway of their KEGG reaction, so a group may be only a fragment of its pathway. Arrows are two-way because the pipeline did not curate directions.

1. ATP:D-glucose 6-phosphotransferase, EC 2.7.1.1, 2.7.1.2
   H(+) + beta-D-glucose 6-phosphate(2-) + ADP <-> ATP + D-glucopyranose  (intracellular)
   Genes: Dacsa_0442 or Dacsa_2113

2. 1D-myo-Inositol 3-phosphate phosphohydrolase, EC 3.1.3.25
   H2O + 1D-myo-inositol 3-phosphate(2-) <-> myo-inositol + phosphate  (intracellular)
   Genes: Dacsa_2745 or Dacsa_3524

3. dTDP-6-deoxy-L-talose:NADP+ 4-oxidoreductase, EC 1.1.1.133, 1.1.1.134
   H(+) + dTDP-4-dehydro-6-deoxy-L-mannose(2-) + NADPH <-> NADP(+) + dTDP-6-deoxy-beta-L-mannose  (intracellular)
   Genes: Dacsa_0594

4. dTDP-4-dehydro-6-deoxy-D-glucose 3,5-epimerase, EC 5.1.3.13
   dTDP-4-dehydro-6-deoxy-L-mannose(2-) <-> dTDP-4-dehydro-6-deoxy-alpha-D-glucose  (intracellular)
   Genes: Dacsa_0595

5. dTDPglucose 4,6-hydro-lyase, EC 4.2.1.46
   H2O + dTDP-4-dehydro-6-deoxy-alpha-D-glucose <-> dTDP-alpha-D-glucose  (intracellular)
   Genes: Dacsa_1703

6. dTTP:alpha-D-glucose-1-phosphate thymidylyltransferase, EC 2.7.7.24, 2.7.7.33
   H(+) + diphosphate(3-) + dTDP-alpha-D-glucose <-> H(+) + dTTP(3-) + alpha-D-glucose 1-phosphate(2-)  (intracellular)
   Genes: Dacsa_0593

7. alpha-D-Glucose 1-phosphate 1,6-phosphomutase, EC 5.4.2.2, 5.4.2.5
   beta-D-glucose 6-phosphate(2-) <-> alpha-D-glucose 1-phosphate(2-)  (intracellular)
   Genes: Dacsa_2418